Histidine metabolism in an organism that the file does not name
Subsystem of OptFlux repository model recon2, a genome-scale metabolic model of an organism that the file does not name. It holds 6 reactions.

- Acetyl-CoA + carnosine ⇌ H+ + acetylcarnosine + CoA in the cytoplasm. RE2081, no gene assigned.
- 4-Imidazolone-5-propanoate + H2O → N-Formimidoyl-L-glutamate + H+ in the cytoplasm. Imidazolonepropionase (EC 3.5.2, 3.5.2.7), no gene assigned.
- Reduced glutathione + Urocanate ⇌ S-[2-carboxy-1-(1H-imidazol-4-yl)ethyl]glutathione in the cytoplasm. RE3631, no gene assigned.
- S-[2-carboxy-1-(1 H-imidazol-4-yl)ethyl]-L-cysteine + H2O ⇌ S-[2-carboxy-1-(1H-imidazol-4-yl)ethyl]-3-thiolactate + Ammonium in the cytoplasm. RE3633, no gene assigned.
- N-acetyl-S-[2-carboxy-1-(1 H-imidazol-4-yl)ethyl]-L-cysteine + H2O ⇌ S-[2-carboxy-1-(1 H-imidazol-4-yl)ethyl]-L-cysteine + acetate in the cytoplasm. RE3630, no gene assigned.
- Acetyl-CoA + S-[2-carboxy-1-(1 H-imidazol-4-yl)ethyl]-L-cysteine ⇌ H+ + N-acetyl-S-[2-carboxy-1-(1 H-imidazol-4-yl)ethyl]-L-cysteine + CoA in the cytoplasm. RE3629, no gene assigned.